A KEGG organism pathway
Organism: Astur gentilis (Northern goshawk) (Eukaryotes > Animals > Birds > Accipitriformes)
Projected from a reference pathway through KEGG orthologs, so not all of it need apply to this organism.
Only part of this genome's gene assignments is listed here. (part 3 of 14)

## Reaction sequence 15
(1) ADP <=> dADP. dADP + Thioredoxin disulfide + H2O <=> Thioredoxin + ADP (R02017, EC 1.17.4.1). Catalysed by ribonucleoside-diphosphate reductase subunit M1: RRM1 (126048484); ribonucleoside-diphosphate reductase subunit M2: RRM2 (126046288), RRM2B (126048722).
(2) dADP <=> dATP. ATP + dADP <=> ADP + dATP (R01137, EC 2.7.4.6). Catalysed by nucleoside-diphosphate kinase: NME4 (126034310), NME3 (126034311), 126043298, 126043300, NME6 (126044440), NME7 (126048903); adenylate/nucleoside-diphosphate kinase: AK9 (126045970).
(3) New starting compound: GDP <=> dGDP. dGDP + Thioredoxin disulfide + H2O <=> GDP + Thioredoxin (R02019, EC 1.17.4.1). Catalysed by ribonucleoside-diphosphate reductase subunit M1: RRM1; ribonucleoside-diphosphate reductase subunit M2: RRM2, RRM2B.
(4) dGDP <=> dGTP. ATP + dGDP <=> ADP + dGTP (R01857, EC 2.7.4.6). Catalysed by nucleoside-diphosphate kinase: NME4, NME3, 126043298, 126043300, NME6, NME7; adenylate/nucleoside-diphosphate kinase: AK9.
(5) New starting compound: CDP <=> dCDP. dCDP + Thioredoxin disulfide + H2O <=> Thioredoxin + CDP (R02024, EC 1.17.4.1). Catalysed by ribonucleoside-diphosphate reductase subunit M1: RRM1; ribonucleoside-diphosphate reductase subunit M2: RRM2, RRM2B.
(6) dCDP <=> dCTP. ATP + dCDP <=> ADP + dCTP (R02326, EC 2.7.4.6). Catalysed by nucleoside-diphosphate kinase: NME4, NME3, 126043298, 126043300, NME6, NME7; adenylate/nucleoside-diphosphate kinase: AK9.
(7) New starting compound: UDP <=> dUDP. dUDP + Thioredoxin disulfide + H2O <=> Thioredoxin + UDP (R02018, EC 1.17.4.1). Catalysed by ribonucleoside-diphosphate reductase subunit M1: RRM1; ribonucleoside-diphosphate reductase subunit M2: RRM2, RRM2B.
(8) dUDP <=> dUTP. ATP + dUDP <=> ADP + dUTP (R02331, EC 2.7.4.6). Catalysed by nucleoside-diphosphate kinase: NME4, NME3, 126043298, 126043300, NME6, NME7; adenylate/nucleoside-diphosphate kinase: AK9.

## Reaction sequence 16 (genes listed for only part of it)
(1) UDP-glucose <=> UDP-glucuronate. UDP-glucose + H2O + 2 NAD+ <=> UDP-glucuronate + 2 NADH + 2 H+ (R00286, EC 1.1.1.22). Catalysed by UDPglucose 6-dehydrogenase: UGDH (126052374).
(2) UDP-glucuronate <=> beta-D-Glucuronoside. UDP-glucuronate + ROH <=> UDP + beta-D-Glucuronoside (R01383, EC 2.4.1.17). Catalysed by glucuronosyltransferase: 126038518, 126044679.
(3) beta-D-Glucuronoside <=> D-Glucuronate. H2O + beta-D-Glucuronoside <=> D-Glucuronate + Alcohol (R01478, EC 3.2.1.31). Catalysed by beta-glucuronidase: GUSB (126039122); klotho: KL (126048221).
(4) D-Glucuronate <=> L-Gulonate. L-Gulonate + NADP+ <=> D-Glucuronate + NADPH + H+ (R01481, EC 1.1.1.2). Catalysed by alcohol dehydrogenase (NADP+): AKR1A1 (126041715).
(5) L-Gulonate <=> 3-Dehydro-L-gulonate. L-Gulonate + NAD+ <=> 3-Dehydro-L-gulonate + NADH + H+ (R02640, EC 1.1.1.45). Catalysed by L-gulonate 3-dehydrogenase: CRYL1 (126048189).
(6) 3-Dehydro-L-gulonate <=> L-Xylulose. Reaction R01905.
(7) L-Xylulose <=> Xylitol. Xylitol + NADP+ <=> L-Xylulose + NADPH + H+ (R01904, EC 1.1.1.10). Catalysed by L-xylulose reductase: DCXR (126044126).
(8) Xylitol <=> D-Xylulose. Xylitol + NAD+ <=> D-Xylulose + NADH + H+ (R01896, EC 1.1.1.14). Catalysed by L-iditol 2-dehydrogenase: SORD (126043502).
(9) D-Xylulose <=> D-Xylulose 5-phosphate. ATP + D-Xylulose <=> ADP + D-Xylulose 5-phosphate (R01639, EC 2.7.1.17). Catalysed by xylulokinase: XYLB (126037769).

## Reaction sequence 17 (genes listed for only part of it)
(1) Heparan sulfate <=> (GlcA)2 (GlcN)1 (GlcNAc)1 (LIdoA)1 (S)4. Heparan sulfate + H2O <=> Heparan sulfate + G13034 (R07811, EC 3.2.1.166, 3.2.1.-). Catalysed by heparanase: HPSE (126044994); heparanase 2: HPSE2 (126042970).
(2) (GlcA)2 (GlcN)1 (GlcNAc)1 (LIdoA)1 (S)4 <=> (GlcA)2 (GlcN)1 (GlcNAc)1 (LIdoA)1 (S)3. G13034 + H2O <=> G13035 + Sulfate (R07812, EC 3.1.6.13). Catalysed by iduronate 2-sulfatase: IDS (126050286).
(3) (GlcA)2 (GlcN)1 (GlcNAc)1 (LIdoA)1 (S)3 <=> (GlcA)2 (GlcN)1 (GlcNAc)1 (S)3. G13035 + H2O <=> G13036 + L-Iduronic acid (R07813, EC 3.2.1.76). Catalysed by L-iduronidase: IDUA (126036483).
(4) (GlcA)2 (GlcN)1 (GlcNAc)1 (S)3 <=> (GlcA)2 (GlcN)1 (GlcNAc)1 (S)2. G13036 + H2O <=> G13037 + Sulfate (R07814, EC 3.10.1.1). Catalysed by N-sulfoglucosamine sulfohydrolase: SGSH (126044017).
(5) (GlcA)2 (GlcN)1 (GlcNAc)1 (S)2 <=> (GlcA)2 (GlcNAc)2 (S)2. Acetyl-CoA + G13037 <=> CoA + G13038 (R07815, EC 2.3.1.78). Catalysed by heparan-alpha-glucosaminide N-acetyltransferase: HGSNAT (126044970).
(6) (GlcA)2 (GlcNAc)2 (S)2 <=> (GlcA)2 (GlcNAc)1 (S)2. G13038 + H2O <=> G13039 + N-Acetyl-D-glucosamine (R07816, EC 3.2.1.50). Catalysed by alpha-N-acetylglucosaminidase: NAGLU (126038656).
(7) (GlcA)2 (GlcNAc)1 (S)2 <=> (GlcA)2 (GlcNAc)1 (S)1. Reaction R07817.
(8) (GlcA)2 (GlcNAc)1 (S)1 <=> (GlcA)1 (GlcNAc)1 (S)1. G13040 + H2O <=> G09660 + D-Glucuronate (R07818, EC 3.2.1.31). Catalysed by beta-glucuronidase: GUSB.
(9) (GlcA)1 (GlcNAc)1 (S)1 <=> (GlcA)1 (GlcNAc)1. G09660 + H2O <=> G02632 + Sulfate (R07819, EC 3.1.6.14). Catalysed by N-acetylglucosamine-6-sulfatase: GNS (126034371).

## Reaction sequence 18
(1) (6Z,9Z,12Z,15Z,18Z,21Z)-Tetracosahexaenoyl-CoA => (2E,6Z,9Z,12Z,15Z,18Z,21Z)-Tetracosaheptaenoyl-CoA. (6Z,9Z,12Z,15Z,18Z,21Z)-Tetracosahexaenoyl-CoA + Oxygen <=> (2E,6Z,9Z,12Z,15Z,18Z,21Z)-Tetracosaheptaenoyl-CoA + Hydrogen peroxide (R07934, EC 1.3.3.6). Catalysed by acyl-CoA oxidase: ACOX3, ACOX1.
(2) (2E,6Z,9Z,12Z,15Z,18Z,21Z)-Tetracosaheptaenoyl-CoA => (3R,6Z,9Z,12Z,15Z,18Z,21Z)-3-Hydroxytetracosahexaenoyl-CoA. (3R,6Z,9Z,12Z,15Z,18Z,21Z)-3-Hydroxytetracosahexaenoyl-CoA <=> (2E,6Z,9Z,12Z,15Z,18Z,21Z)-Tetracosaheptaenoyl-CoA + H2O (R07935, EC 4.2.1.119). Catalysed by (3R)-3-hydroxyacyl-CoA dehydrogenase / 3a,7a,12a-trihydroxy-5b-cholest-24-enoyl-CoA hydratase / enoyl-CoA hydratase 2: HSD17B4 (126036470).
(3) (3R,6Z,9Z,12Z,15Z,18Z,21Z)-3-Hydroxytetracosahexaenoyl-CoA => (6Z,9Z,12Z,15Z,18Z,21Z)-3-Oxotetracosahexaenoyl-CoA. (3R,6Z,9Z,12Z,15Z,18Z,21Z)-3-Hydroxytetracosahexaenoyl-CoA + NAD+ <=> (6Z,9Z,12Z,15Z,18Z,21Z)-3-Oxotetracosahexaenoyl-CoA + NADH + H+ (R07936, EC 1.1.1.-). Catalysed by (3R)-3-hydroxyacyl-CoA dehydrogenase / 3a,7a,12a-trihydroxy-5b-cholest-24-enoyl-CoA hydratase / enoyl-CoA hydratase 2: HSD17B4.
(4) (6Z,9Z,12Z,15Z,18Z,21Z)-3-Oxotetracosahexaenoyl-CoA => (4Z,7Z,10Z,13Z,16Z,19Z)-Docosahexaenoyl-CoA. (4Z,7Z,10Z,13Z,16Z,19Z)-Docosahexaenoyl-CoA + Acetyl-CoA <=> CoA + (6Z,9Z,12Z,15Z,18Z,21Z)-3-Oxotetracosahexaenoyl-CoA (R07937, EC 2.3.1.16, 2.3.1.176). Catalysed by acetyl-CoA acyltransferase 1: ACAA1; sterol carrier protein 2: SCP2 (126042301).
(5) New starting compound: (6Z,9Z,12Z,15Z,18Z)-Tetracosapentaenoyl-CoA => (2E,6Z,9Z,12Z,15Z,18Z)-Tetracosahexaenoyl-CoA. (6Z,9Z,12Z,15Z,18Z)-Tetracosapentaenoyl-CoA + Oxygen <=> (2E,6Z,9Z,12Z,15Z,18Z)-Tetracosahexaenoyl-CoA + Hydrogen peroxide (R07950, EC 1.3.3.6). Catalysed by acyl-CoA oxidase: ACOX3, ACOX1.
(6) (2E,6Z,9Z,12Z,15Z,18Z)-Tetracosahexaenoyl-CoA => (3R,6Z,9Z,12Z,15Z,18Z)-3-Hydroxytetracosapentaenoyl-CoA. (3R,6Z,9Z,12Z,15Z,18Z)-3-Hydroxytetracosapentaenoyl-CoA <=> (2E,6Z,9Z,12Z,15Z,18Z)-Tetracosahexaenoyl-CoA + H2O (R07951, EC 4.2.1.119). Catalysed by (3R)-3-hydroxyacyl-CoA dehydrogenase / 3a,7a,12a-trihydroxy-5b-cholest-24-enoyl-CoA hydratase / enoyl-CoA hydratase 2: HSD17B4.
(7) (3R,6Z,9Z,12Z,15Z,18Z)-3-Hydroxytetracosapentaenoyl-CoA => (6Z,9Z,12Z,15Z,18Z)-3-Oxotetracosapentaenoyl-CoA. (3R,6Z,9Z,12Z,15Z,18Z)-3-Hydroxytetracosapentaenoyl-CoA + NAD+ <=> (6Z,9Z,12Z,15Z,18Z)-3-Oxotetracosapentaenoyl-CoA + NADH + H+ (R07952, EC 1.1.1.-). Catalysed by (3R)-3-hydroxyacyl-CoA dehydrogenase / 3a,7a,12a-trihydroxy-5b-cholest-24-enoyl-CoA hydratase / enoyl-CoA hydratase 2: HSD17B4.
(8) (6Z,9Z,12Z,15Z,18Z)-3-Oxotetracosapentaenoyl-CoA => (4Z,7Z,10Z,13Z,16Z)-Docosapentaenoyl-CoA. (4Z,7Z,10Z,13Z,16Z)-Docosapentaenoyl-CoA + Acetyl-CoA <=> CoA + (6Z,9Z,12Z,15Z,18Z)-3-Oxotetracosapentaenoyl-CoA (R07953, EC 2.3.1.16, 2.3.1.176). Catalysed by acetyl-CoA acyltransferase 1: ACAA1; sterol carrier protein 2: SCP2.

## Reaction sequence 19
(1) Glycine <=> 5-Aminolevulinate. Succinyl-CoA + Glycine <=> 5-Aminolevulinate + CoA + CO2 (R00830, EC 2.3.1.37). Catalysed by 5-aminolevulinate synthase: ALAS1 (126049564).
(2) 5-Aminolevulinate <=> Porphobilinogen. 2 5-Aminolevulinate <=> Porphobilinogen + 2 H2O (R00036, EC 4.2.1.24). Catalysed by porphobilinogen synthase: ALAD (126052384).
(3) Porphobilinogen <=> Hydroxymethylbilane. 4 Porphobilinogen + H2O <=> Hydroxymethylbilane + 4 Ammonia (R00084, EC 2.5.1.61). Catalysed by hydroxymethylbilane synthase: HMBS (126038838).
(4) Hydroxymethylbilane <=> Uroporphyrinogen III. Hydroxymethylbilane <=> Uroporphyrinogen III + H2O (R03165, EC 4.2.1.75). Catalysed by uroporphyrinogen-III synthase: UROS (126042456).
(5) Uroporphyrinogen III <=> Coproporphyrinogen III. Uroporphyrinogen III <=> Coproporphyrinogen III + 4 CO2 (R03197, EC 4.1.1.37). Catalysed by uroporphyrinogen decarboxylase: UROD (126041571).
(6) Coproporphyrinogen III <=> Protoporphyrinogen IX. Coproporphyrinogen III + Oxygen <=> Protoporphyrinogen IX + 2 CO2 + 2 H2O (R03220, EC 1.3.3.3). Catalysed by coproporphyrinogen III oxidase: CPOX (126049101).
(7) Protoporphyrinogen IX <=> Protoporphyrin. Protoporphyrinogen IX + 3 Oxygen <=> Protoporphyrin + 3 Hydrogen peroxide (R03222, EC 1.3.3.4). Catalysed by protoporphyrinogen/coproporphyrinogen III oxidase: PPOX (126040782).
(8) Protoporphyrin <=> Heme. Protoporphyrin + Fe2+ <=> Heme + 2 H+ (R00310, EC 4.98.1.1). Catalysed by protoporphyrin/coproporphyrin ferrochelatase: FECH (126036273).

## Reaction sequence 20
(1) (25S)-3alpha,7alpha,12alpha-Trihydroxy-5beta-cholestan-26-oyl-CoA <=> (24E)-3alpha,7alpha,12alpha-Trihydroxy-5beta-cholest-24-enoyl-CoA. (25S)-3alpha,7alpha,12alpha-Trihydroxy-5beta-cholestan-26-oyl-CoA + Acceptor <=> (24E)-3alpha,7alpha,12alpha-Trihydroxy-5beta-cholest-24-enoyl-CoA + Reduced acceptor (R08735, EC 1.17.99.3). Catalysed by 3alpha,7alpha,12alpha-trihydroxy-5beta-cholestanoyl-CoA 24-hydroxylase: ACOX2 (126049759).
(2) (24E)-3alpha,7alpha,12alpha-Trihydroxy-5beta-cholest-24-enoyl-CoA <=> (24R,25R)-3alpha,7alpha,12alpha,24-Tetrahydroxy-5beta-cholestanoyl-CoA. (24R,25R)-3alpha,7alpha,12alpha,24-Tetrahydroxy-5beta-cholestanoyl-CoA <=> (24E)-3alpha,7alpha,12alpha-Trihydroxy-5beta-cholest-24-enoyl-CoA + H2O (R04813, EC 4.2.1.107). Catalysed by (3R)-3-hydroxyacyl-CoA dehydrogenase / 3a,7a,12a-trihydroxy-5b-cholest-24-enoyl-CoA hydratase / enoyl-CoA hydratase 2: HSD17B4.
(3) (24R,25R)-3alpha,7alpha,12alpha,24-Tetrahydroxy-5beta-cholestanoyl-CoA <=> 3alpha,7alpha,12alpha-Trihydroxy-5beta-24-oxocholestanoyl-CoA. (24R,25R)-3alpha,7alpha,12alpha,24-Tetrahydroxy-5beta-cholestanoyl-CoA + NAD+ <=> 3alpha,7alpha,12alpha-Trihydroxy-5beta-24-oxocholestanoyl-CoA + NADH + H+ (R04812, EC 1.1.1.-). Catalysed by (3R)-3-hydroxyacyl-CoA dehydrogenase / 3a,7a,12a-trihydroxy-5b-cholest-24-enoyl-CoA hydratase / enoyl-CoA hydratase 2: HSD17B4.
(4) 3alpha,7alpha,12alpha-Trihydroxy-5beta-24-oxocholestanoyl-CoA <=> Choloyl-CoA. Propanoyl-CoA + Choloyl-CoA <=> CoA + 3alpha,7alpha,12alpha-Trihydroxy-5beta-24-oxocholestanoyl-CoA (R03719, EC 2.3.1.176). Catalysed by sterol carrier protein 2: SCP2.
(5) New starting compound: (25S)-3alpha,7alpha-Dihydroxy-5beta-cholestanoyl-CoA <=> (24E)-3alpha,7alpha-Dihydroxy-5beta-cholest-24-enoyl-CoA. (25S)-3alpha,7alpha-Dihydroxy-5beta-cholestanoyl-CoA + Acceptor <=> (24E)-3alpha,7alpha-Dihydroxy-5beta-cholest-24-enoyl-CoA + Reduced acceptor (R08740, EC 1.17.99.3). Catalysed by 3alpha,7alpha,12alpha-trihydroxy-5beta-cholestanoyl-CoA 24-hydroxylase: ACOX2.
(6) (24E)-3alpha,7alpha-Dihydroxy-5beta-cholest-24-enoyl-CoA <=> (24R,25R)-3alpha,7alpha,24-Trihydroxy-5beta-cholestanoyl-CoA. (24E)-3alpha,7alpha-Dihydroxy-5beta-cholest-24-enoyl-CoA + H2O <=> (24R,25R)-3alpha,7alpha,24-Trihydroxy-5beta-cholestanoyl-CoA (R04809, EC 4.2.1.107). Catalysed by (3R)-3-hydroxyacyl-CoA dehydrogenase / 3a,7a,12a-trihydroxy-5b-cholest-24-enoyl-CoA hydratase / enoyl-CoA hydratase 2: HSD17B4.
(7) (24R,25R)-3alpha,7alpha,24-Trihydroxy-5beta-cholestanoyl-CoA <=> 3alpha,7alpha-Dihydroxy-5beta-24-oxocholestanoyl-CoA. (24R,25R)-3alpha,7alpha,24-Trihydroxy-5beta-cholestanoyl-CoA + NAD+ <=> 3alpha,7alpha-Dihydroxy-5beta-24-oxocholestanoyl-CoA + NADH + H+ (R04810, EC 1.1.1.-). Catalysed by (3R)-3-hydroxyacyl-CoA dehydrogenase / 3a,7a,12a-trihydroxy-5b-cholest-24-enoyl-CoA hydratase / enoyl-CoA hydratase 2: HSD17B4.
(8) 3alpha,7alpha-Dihydroxy-5beta-24-oxocholestanoyl-CoA <=> Chenodeoxycholoyl-CoA. Propanoyl-CoA + Chenodeoxycholoyl-CoA <=> CoA + 3alpha,7alpha-Dihydroxy-5beta-24-oxocholestanoyl-CoA (R04811, EC 2.3.1.176). Catalysed by sterol carrier protein 2: SCP2.

## Reaction sequence 21
(1) L-Tryptophan <=> L-Formylkynurenine. L-Tryptophan + Oxygen <=> L-Formylkynurenine (R00678, EC 1.13.11.11, 1.13.11.52). Catalysed by tryptophan 2,3-dioxygenase: TDO2 (126052330); indoleamine 2,3-dioxygenase: 126051707.
(2) L-Formylkynurenine <=> L-Kynurenine. L-Formylkynurenine + H2O <=> Formate + L-Kynurenine (R01959, EC 3.5.1.9). Catalysed by arylformamidase: AFMID (126043454).
(3) L-Kynurenine <=> 3-Hydroxy-L-kynurenine. L-Kynurenine + Oxygen + NADPH + H+ <=> 3-Hydroxy-L-kynurenine + NADP+ + H2O (R01960, EC 1.14.13.9). Catalysed by kynurenine 3-monooxygenase: KMO (126042329).
(4) 3-Hydroxy-L-kynurenine <=> 3-Hydroxyanthranilate. 3-Hydroxy-L-kynurenine + H2O <=> 3-Hydroxyanthranilate + L-Alanine (R02668, EC 3.7.1.3). Catalysed by kynureninase: KYNU (126037776).
(5) 3-Hydroxyanthranilate <=> 2-Amino-3-carboxymuconate semialdehyde. 3-Hydroxyanthranilate + Oxygen <=> 2-Amino-3-carboxymuconate semialdehyde (R02665, EC 1.13.11.6). Catalysed by 3-hydroxyanthranilate 3,4-dioxygenase: HAAO (126052775).
(6) 2-Amino-3-carboxymuconate semialdehyde <=> Quinolinate. Quinolinate + H2O <=> 2-Amino-3-carboxymuconate semialdehyde (R04293). Non-enzymatic.
(7) Quinolinate <=> Nicotinate D-ribonucleotide. Nicotinate D-ribonucleotide + Diphosphate + CO2 <=> Quinolinate + 5-Phospho-alpha-D-ribose 1-diphosphate (R03348, EC 2.4.2.19). Catalysed by nicotinate-nucleotide pyrophosphorylase (carboxylating): QPRT (126037254).
(8) Nicotinate D-ribonucleotide <=> Deamino-NAD+. ATP + Nicotinate D-ribonucleotide <=> Diphosphate + Deamino-NAD+ (R03005, EC 2.7.7.1, 2.7.7.18). Catalysed by nicotinamide mononucleotide adenylyltransferase: NMNAT3 (126039897), NMNAT1 (126040996), NMNAT2 (126042222).
(9) Deamino-NAD+ <=> NAD+. ATP + Deamino-NAD+ + L-Glutamine + H2O <=> AMP + Diphosphate + NAD+ + L-Glutamate (R00257, EC 6.3.5.1). Catalysed by NAD+ synthase (glutamine-hydrolysing): NADSYN1 (126047225).

## Reaction sequence 22 (genes listed for only part of it)
(1) 4-Hydroxybenzoate + all-trans-Polyprenyl diphosphate <=> 4-Hydroxy-3-polyprenylbenzoate. all-trans-Polyprenyl diphosphate + 4-Hydroxybenzoate <=> 4-Hydroxy-3-polyprenylbenzoate + Diphosphate (R05000, EC 2.5.1.39). Catalysed by 4-hydroxybenzoate polyprenyltransferase: COQ2 (126044997).
(2) 4-Hydroxy-3-polyprenylbenzoate <=> 3,4-Dihydroxy-5-polyprenylbenzoate. 4-Hydroxy-3-polyprenylbenzoate + 2 Reduced [2Fe-2S] ferredoxin + Oxygen + 2 H+ <=> 3,4-Dihydroxy-5-polyprenylbenzoate + 2 Oxidized [2Fe-2S] ferredoxin + H2O (R08770, EC 1.14.15.45). Catalysed by 4-hydroxy-3-polyprenylbenzoate 5-hydroxylase / 2-methoxy-6-polyprenylphenol 4-hydroxylase: COQ6 (126049166).
(3) 3,4-Dihydroxy-5-polyprenylbenzoate <=> 3-Methoxy-4-hydroxy-5-polyprenylbenzoate. 3,4-Dihydroxy-5-polyprenylbenzoate + S-Adenosyl-L-methionine <=> 3-Methoxy-4-hydroxy-5-polyprenylbenzoate + S-Adenosyl-L-homocysteine (R08771, EC 2.1.1.114). Catalysed by polyprenyldihydroxybenzoate methyltransferase / 3-demethylubiquinol 3-O-methyltransferase: COQ3 (126045956).
(4) 3-Methoxy-4-hydroxy-5-polyprenylbenzoate <=> 2-Polyprenyl-6-methoxyphenol. 3-Methoxy-4-hydroxy-5-polyprenylbenzoate <=> 2-Polyprenyl-6-methoxyphenol + CO2 (R08772, EC 4.1.1.130). Catalysed by 4-hydroxy-3-methoxy-5-polyprenylbenzoate decarboxylase: COQ4 (126052131).
(5) 2-Polyprenyl-6-methoxyphenol <=> 2-Methoxy-6-all-trans-polyprenyl-1,4-benzoquinol. 2-Polyprenyl-6-methoxyphenol + 2 Reduced [2Fe-2S] ferredoxin + Oxygen + 2 H+ <=> 2-Methoxy-6-all-trans-polyprenyl-1,4-benzoquinol + 2 Oxidized [2Fe-2S] ferredoxin + H2O (R13426, EC 1.14.15.46). Catalysed by 4-hydroxy-3-polyprenylbenzoate 5-hydroxylase / 2-methoxy-6-polyprenylphenol 4-hydroxylase: COQ6.
(6) 2-Methoxy-6-all-trans-polyprenyl-1,4-benzoquinol <=> 5-Methoxy-2-methyl-3-(all-trans-polyprenyl)benzene-1,4-diol. S-Adenosyl-L-methionine + 2-Methoxy-6-all-trans-polyprenyl-1,4-benzoquinol <=> S-Adenosyl-L-homocysteine + 5-Methoxy-2-methyl-3-(all-trans-polyprenyl)benzene-1,4-diol (R09737, EC 2.1.1.201). Catalysed by 2-methoxy-6-polyprenyl-1,4-benzoquinol methylase: COQ5 (126040491).
(7) 5-Methoxy-2-methyl-3-(all-trans-polyprenyl)benzene-1,4-diol => 2-Polyprenyl-3-methyl-6-methoxy-1,4-benzoquinone. Reaction R13456.
(8) 2-Polyprenyl-3-methyl-6-methoxy-1,4-benzoquinone <=> 2-Polyprenyl-3-methyl-5-hydroxy-6-methoxy-1,4-benzoquinone. 2-Polyprenyl-3-methyl-6-methoxy-1,4-benzoquinone + NADH + Oxygen <=> 2-Polyprenyl-3-methyl-5-hydroxy-6-methoxy-1,4-benzoquinone + NAD+ + H2O (R13408, EC 1.14.13.253). Catalysed by 3-demethoxyubiquinone 3-hydroxylase (NADH): COQ7 (126034250).
(9) 2-Polyprenyl-3-methyl-5-hydroxy-6-methoxy-1,4-benzoquinone <=> Ubiquinone. 2-Polyprenyl-3-methyl-5-hydroxy-6-methoxy-1,4-benzoquinone + S-Adenosyl-L-methionine <=> Ubiquinone + S-Adenosyl-L-homocysteine (R08781, EC 2.1.1.64). Catalysed by polyprenyldihydroxybenzoate methyltransferase / 3-demethylubiquinol 3-O-methyltransferase: COQ3.

## Reaction sequence 23
(1) D-Glucose 1-phosphate <=> UDP-glucose. UTP + D-Glucose 1-phosphate <=> Diphosphate + UDP-glucose (R00289, EC 2.7.7.9). Catalysed by UTP--glucose-1-phosphate uridylyltransferase: UGP2 (126038261).
(2) UDP-glucose <=> UDP-glucuronate. Reaction R00286 (UGDH), as in step 1 of reaction sequence 16.
(3) UDP-glucuronate <=> beta-D-Glucuronoside. Reaction R01383 (126038518, 126044679), as in step 2 of reaction sequence 16.
(4) beta-D-Glucuronoside <=> D-Glucuronate. Reaction R01478 (GUSB, KL), as in step 3 of reaction sequence 16.
(5) D-Glucuronate <=> L-Gulonate. Reaction R01481 (AKR1A1), as in step 4 of reaction sequence 16.
(6) L-Gulonate <=> L-Gulono-1,4-lactone. L-Gulono-1,4-lactone + H2O <=> L-Gulonate (R02933, EC 3.1.1.17). Catalysed by gluconolactonase: 126052982, 126052983.
(7) L-Gulono-1,4-lactone => Ascorbate. L-Gulono-1,4-lactone + Oxygen <=> L-xylo-Hexulonolactone + Hydrogen peroxide (R03184, EC 1.1.3.8). Catalysed by L-gulonolactone oxidase: 126046537. Then: Ascorbate <=> L-xylo-Hexulonolactone (R00647). Non-enzymatic. Alternatively: L-Gulono-1,4-lactone + Oxygen <=> Ascorbate + Hydrogen peroxide (R10053, EC 1.1.3.8). Catalysed by L-gulonolactone oxidase: 126046537.

## Reaction sequence 24
(1) L-Tryptophan <=> L-Formylkynurenine. Reaction R00678 (TDO2, 126051707), as in step 1 of reaction sequence 21.
(2) L-Formylkynurenine <=> L-Kynurenine. Reaction R01959 (AFMID), as in step 2 of reaction sequence 21.
(3) L-Kynurenine <=> 3-Hydroxy-L-kynurenine. Reaction R01960 (KMO), as in step 3 of reaction sequence 21.
(4) 3-Hydroxy-L-kynurenine <=> 3-Hydroxyanthranilate. Reaction R02668 (KYNU), as in step 4 of reaction sequence 21.
(5) 3-Hydroxyanthranilate <=> 2-Amino-3-carboxymuconate semialdehyde. Reaction R02665 (HAAO), as in step 5 of reaction sequence 21.
(6) 2-Amino-3-carboxymuconate semialdehyde <=> 2-Aminomuconate semialdehyde. 2-Amino-3-carboxymuconate semialdehyde <=> 2-Aminomuconate semialdehyde + CO2 (R04323, EC 4.1.1.45). Catalysed by aminocarboxymuconate-semialdehyde decarboxylase: ACMSD (126049720).
(7) 2-Aminomuconate semialdehyde <=> 2-Aminomuconate. 2-Aminomuconate semialdehyde + NAD+ + H2O <=> 2-Aminomuconate + H+ + NADH (R03889, EC 1.2.1.32). Catalysed by aminomuconate-semialdehyde dehydrogenase: ALDH8A1 (126038302).

## Reaction sequence 25
(1) Acetyl-CoA <=> Acetoacetyl-CoA. Reaction R00238 (ACAT2, ACAT1, ACAA2, HADHB, ACAA1), as in step 28 of reaction sequence 2.
(2) Acetoacetyl-CoA + Acetyl-CoA <=> (S)-3-Hydroxy-3-methylglutaryl-CoA. (S)-3-Hydroxy-3-methylglutaryl-CoA + CoA <=> Acetyl-CoA + H2O + Acetoacetyl-CoA (R01978, EC 2.3.3.10). Catalysed by hydroxymethylglutaryl-CoA synthase: 126035286, HMGCS1 (126035640), HMGCS2 (126041711).
(3) (S)-3-Hydroxy-3-methylglutaryl-CoA <=> (R)-Mevalonate. (R)-Mevalonate + CoA + 2 NADP+ <=> (S)-3-Hydroxy-3-methylglutaryl-CoA + 2 NADPH + 2 H+ (R02082, EC 1.1.1.34). Catalysed by hydroxymethylglutaryl-CoA reductase (NADPH): 126035249, HMGCR (126035717).
(4) (R)-Mevalonate <=> (R)-5-Phosphomevalonate. ATP + (R)-Mevalonate <=> ADP + (R)-5-Phosphomevalonate (R02245, EC 2.7.1.36). Catalysed by mevalonate kinase: MVK (126041175).
(5) (R)-5-Phosphomevalonate <=> (R)-5-Diphosphomevalonate. ATP + (R)-5-Phosphomevalonate <=> ADP + (R)-5-Diphosphomevalonate (R03245, EC 2.7.4.2). Catalysed by phosphomevalonate kinase: PMVK (126040697).
(6) (R)-5-Diphosphomevalonate <=> Isopentenyl diphosphate. ATP + (R)-5-Diphosphomevalonate <=> ADP + Orthophosphate + Isopentenyl diphosphate + CO2 (R01121, EC 4.1.1.33). Catalysed by diphosphomevalonate decarboxylase: MVD (126041146).
(7) Isopentenyl diphosphate <=> Dimethylallyl diphosphate (R01123, EC 5.3.3.2). Catalysed by isopentenyl-diphosphate Delta-isomerase: 126037893.

## Reaction sequence 26
(1) Cholesterol <=> 20alpha-Hydroxycholesterol. Cholesterol + Oxygen + 2 H+ + 2 Reduced adrenal ferredoxin <=> 20alpha-Hydroxycholesterol + H2O + 2 Oxidized adrenal ferredoxin (R01454, EC 1.14.15.6). Catalysed by cholesterol monooxygenase (side-chain-cleaving): CYP11A1 (126043946).
(2) 20alpha-Hydroxycholesterol <=> 20alpha,22beta-Dihydroxycholesterol. 20alpha-Hydroxycholesterol + Oxygen + 2 Reduced adrenal ferredoxin + 2 H+ <=> 20alpha,22beta-Dihydroxycholesterol + H2O + 2 Oxidized adrenal ferredoxin (R04854, EC 1.14.15.6). Catalysed by cholesterol monooxygenase (side-chain-cleaving): CYP11A1.
(3) From the substrate of step 1: Cholesterol <=> 22(R)-Hydroxycholesterol. Cholesterol + Oxygen + 2 Reduced adrenal ferredoxin + 2 H+ <=> 22(R)-Hydroxycholesterol + H2O + 2 Oxidized adrenal ferredoxin (R02723, EC 1.14.15.6). Catalysed by cholesterol monooxygenase (side-chain-cleaving): CYP11A1.
(4) 22(R)-Hydroxycholesterol <=> 20alpha,22beta-Dihydroxycholesterol. 22(R)-Hydroxycholesterol + Oxygen + 2 Reduced adrenal ferredoxin + 2 H+ <=> 20alpha,22beta-Dihydroxycholesterol + H2O + 2 Oxidized adrenal ferredoxin (R04855, EC 1.14.15.6). Catalysed by cholesterol monooxygenase (side-chain-cleaving): CYP11A1.
(5) 20alpha,22beta-Dihydroxycholesterol <=> Pregnenolone. 20alpha,22beta-Dihydroxycholesterol + Oxygen + 2 Reduced adrenal ferredoxin + 2 H+ <=> 4-Methylpentanal + Pregnenolone + 2 H2O + 2 Oxidized adrenal ferredoxin (R03933, EC 1.14.15.6). Catalysed by cholesterol monooxygenase (side-chain-cleaving): CYP11A1.
(6) Pregnenolone <=> Progesterone. Pregnenolone + NAD+ <=> Progesterone + NADH + H+ (R02216, EC 1.1.1.145, 5.3.3.1). Catalysed by 3beta-hydroxy-Delta5-steroid dehydrogenase / steroid Delta-isomerase: 126049087.

## Reaction sequence 27
(1) Pregnenolone <=> 17alpha-Hydroxypregnenolone. Pregnenolone + [Reduced NADPH---hemoprotein reductase] + Oxygen <=> 17alpha-Hydroxypregnenolone + [Oxidized NADPH---hemoprotein reductase] + H2O (R03783, EC 1.14.14.19). Catalysed by steroid 17alpha-monooxygenase / 17alpha-hydroxyprogesterone deacetylase: CYP17A1 (126042899).
(2) 17alpha-Hydroxypregnenolone <=> Dehydroepiandrosterone. 17alpha-Hydroxypregnenolone + [Reduced NADPH---hemoprotein reductase] + Oxygen <=> Dehydroepiandrosterone + Acetate + [Oxidized NADPH---hemoprotein reductase] + H2O (R08517, EC 1.14.14.32). Catalysed by steroid 17alpha-monooxygenase / 17alpha-hydroxyprogesterone deacetylase: CYP17A1.
(3) Dehydroepiandrosterone <=> Androstenedione. Dehydroepiandrosterone + NAD+ <=> Androstenedione + NADH + H+ (R01837, EC 1.1.1.145, 5.3.3.1). Catalysed by 3beta-hydroxy-Delta5-steroid dehydrogenase / steroid Delta-isomerase: 126049087.
(4) Androstenedione <=> 19-Hydroxyandrost-4-ene-3,17-dione. Androstenedione + [Reduced NADPH---hemoprotein reductase] + Oxygen <=> 19-Hydroxyandrost-4-ene-3,17-dione + [Oxidized NADPH---hemoprotein reductase] + H2O (R01840, EC 1.14.14.14). Catalysed by aromatase: CYP19A1 (126043912).
(5) 19-Hydroxyandrost-4-ene-3,17-dione <=> 19-Oxoandrost-4-ene-3,17-dione. 19-Hydroxyandrost-4-ene-3,17-dione + [Reduced NADPH---hemoprotein reductase] + Oxygen <=> 19-Oxoandrost-4-ene-3,17-dione + [Oxidized NADPH---hemoprotein reductase] + 2 H2O (R04759, EC 1.14.14.14). Catalysed by aromatase: CYP19A1.
(6) 19-Oxoandrost-4-ene-3,17-dione <=> Estrone. 19-Oxoandrost-4-ene-3,17-dione + Oxygen + [Reduced NADPH---hemoprotein reductase] <=> Estrone + Formate + [Oxidized NADPH---hemoprotein reductase] + H2O (R02351, EC 1.14.14.14). Catalysed by aromatase: CYP19A1.

## Reaction sequence 28
(1) Uracil <=> 5,6-Dihydrouracil. 5,6-Dihydrouracil + NADP+ <=> Uracil + NADPH + H+ (R00978, EC 1.3.1.2). Catalysed by dihydropyrimidine dehydrogenase (NADP+): DPYD (126041986).
(2) 5,6-Dihydrouracil <=> 3-Ureidopropionate. 5,6-Dihydrouracil + H2O <=> 3-Ureidopropionate (R02269, EC 3.5.2.2). Catalysed by dihydropyrimidinase: DPYS (126050640).
(3) 3-Ureidopropionate <=> beta-Alanine. 3-Ureidopropionate + H2O <=> beta-Alanine + CO2 + Ammonia (R00905, EC 3.5.1.6). Catalysed by beta-ureidopropionase: UPB1 (126041400).
(4) New starting compound: Thymine <=> (R)-5,6-Dihydrothymine. (R)-5,6-Dihydrothymine + NADP+ <=> Thymine + NADPH + H+ (R01415, EC 1.3.1.2). Catalysed by dihydropyrimidine dehydrogenase (NADP+): DPYD.
(5) (R)-5,6-Dihydrothymine <=> (R)-3-Ureidoisobutyrate. (R)-5,6-Dihydrothymine + H2O <=> (R)-3-Ureidoisobutyrate (R03055, EC 3.5.2.2). Catalysed by dihydropyrimidinase: DPYS.
(6) (R)-3-Ureidoisobutyrate <=> (R)-3-Amino-2-methylpropanoate. (R)-3-Ureidoisobutyrate + H2O <=> (R)-3-Amino-2-methylpropanoate + CO2 + Ammonia (R04666, EC 3.5.1.6). Catalysed by beta-ureidopropionase: UPB1.

## Reaction sequence 29
(1) L-Tyrosine <=> 3-(4-Hydroxyphenyl)pyruvate. L-Tyrosine + 2-Oxoglutarate <=> 3-(4-Hydroxyphenyl)pyruvate + L-Glutamate (R00734, EC 2.6.1.1, 2.6.1.5). Catalysed by tyrosine aminotransferase: TAT; aspartate aminotransferase, cytoplasmic: GOT1 (126043036); aspartate aminotransferase, mitochondrial: GOT2 (126040903). Alternatively: L-Tyrosine + H2O + Oxygen <=> 3-(4-Hydroxyphenyl)pyruvate + Ammonia + Hydrogen peroxide (R00729, EC 1.4.3.2). Catalysed by L-amino-acid oxidase: IL4I1 (126034931).
(2) 3-(4-Hydroxyphenyl)pyruvate <=> Homogentisate. 3-(4-Hydroxyphenyl)pyruvate + Oxygen <=> Homogentisate + CO2 (R02521, EC 1.13.11.27). Catalysed by 4-hydroxyphenylpyruvate dioxygenase: HPD (126040989).
(3) Homogentisate <=> 4-Maleylacetoacetate. Homogentisate + Oxygen <=> 4-Maleylacetoacetate (R02519, EC 1.13.11.5). Catalysed by homogentisate 1,2-dioxygenase: HGD (126048801).
(4) 4-Maleylacetoacetate <=> 4-Fumarylacetoacetate (R03181, EC 5.2.1.2). Catalysed by maleylacetoacetate isomerase: GSTZ1 (126049531).
(5) 4-Fumarylacetoacetate <=> Acetoacetate + Fumarate. Acetoacetate + Fumarate <=> 4-Fumarylacetoacetate + H2O (R01364, EC 3.7.1.2). Catalysed by fumarylacetoacetase: FAH (126043790).

## Reaction sequence 30
(1) GTP <=> Formamidopyrimidine nucleoside triphosphate. GTP + H2O <=> Formamidopyrimidine nucleoside triphosphate (R00428, EC 3.5.4.16). Catalysed by GTP cyclohydrolase IA: GCH1 (126050569).
(2) Formamidopyrimidine nucleoside triphosphate <=> 2,5-Diaminopyrimidine nucleoside triphosphate. Formamidopyrimidine nucleoside triphosphate + H2O <=> 2,5-Diaminopyrimidine nucleoside triphosphate + Formate (R05046, EC 3.5.4.16). Catalysed by GTP cyclohydrolase IA: GCH1.
(3) 2,5-Diaminopyrimidine nucleoside triphosphate <=> 2,5-Diamino-6-(5'-triphosphoryl-3',4'-trihydroxy-2'-oxopentyl)-amino-4-oxopyrimidine (R05048, EC 3.5.4.16). Catalysed by GTP cyclohydrolase IA: GCH1.

The pathway described above: Metabolic pathways - Astur gentilis (Northern goshawk)
KEGG pathway agen01100
